# Fructose and mannose metabolism - Chlamydia trachomatis E/SW3
KEGG pathway ces00051
Organism: Chlamydia trachomatis E/SW3 (Prokaryotes > Bacteria > Chlamydiota > Chlamydia)
Projected from a reference pathway through KEGG orthologs, so not all of it need apply to this organism.
Class: Metabolism > Carbohydrate metabolism

Reactions
D-Mannose 6-phosphate <=> D-Mannose 1-phosphate (R01818, EC 5.4.2.8). Catalysed by phosphomannomutase: mrsA (ESW3_2971).
D-Fructose 6-phosphate => D-Fructose 1,6-bisphosphate. ATP + D-Fructose 6-phosphate <=> ADP + D-Fructose 1,6-bisphosphate (R00756, EC 2.7.1.11). Catalysed by 6-phosphofructokinase 1: pfkA (ESW3_2061).
D-Fructose 6-phosphate <=> D-Fructose 1,6-bisphosphate. Diphosphate + D-Fructose 6-phosphate <=> Orthophosphate + D-Fructose 1,6-bisphosphate (R00764, EC 2.7.1.90). Catalysed by diphosphate-dependent phosphofructokinase: pfkA_2 (ESW3_2081).
D-Fructose 1,6-bisphosphate <=> D-Glyceraldehyde 3-phosphate. D-Fructose 1,6-bisphosphate <=> Glycerone phosphate + D-Glyceraldehyde 3-phosphate (R01068, EC 4.1.2.13). Catalysed by fructose-bisphosphate aldolase, class I: dhnA (ESW3_2161).
D-Glyceraldehyde 3-phosphate <=> Glycerone phosphate (R01015, EC 5.3.1.1). Catalysed by triosephosphate isomerase (TIM): tpiS (ESW3_3311).
D-Fructose 1-phosphate <=> Glycerone phosphate + D-Glyceraldehyde (R02568, EC 4.1.2.13). Catalysed by fructose-bisphosphate aldolase, class I: dhnA.
